GCA_000024945.1 (dienerlab/2026_strain_course): methylaspartate cycle
Organism: an organism or community that the file does not name
12 reactions and 7 genes.

reaction | equation | compartment | EC | gene rule | PMID
L-Glutamate:NAD+ oxidoreductase (deaminating) | H2O + NAD + L-Glutamate <=> H+ + NH3 + NADH + 2-Oxoglutarate | cytosol | 1.4.1.2 | CP001820_1_1551 | -
(R)-Methylmalonyl-CoA CoA-carbonylmutase | L-methylmalonyl-CoA <=> Succinyl-CoA | cytosol | 5.4.99.2 | CP001820_1_1764 and CP001820_1_1765 | -
(S)-malate hydro-lyase (fumarate-forming) | L-Malate <=> H2O + Fumarate | cytosol | 4.2.1.2 | CP001820_1_1506 or CP001820_1_1659 | -
fumarate reductase | Fumarate + Menaquinol 8 => Succinate + Menaquinone 8 | cytosol | 1.3.5.1 | CP001820_1_1707 | -
fumarate reductase complex (i.e. FRD, involved in anaerobic respiration, repressed in aerobic respiration) | Succinate + Ubiquinone-8 => Fumarate + Ubiquinol-8 | cytosol | 1.3.5.1 | CP001820_1_1707 | -
fumarate reductase | Fumarate + 2-Demethylmenaquinol 8 => Succinate + 2-Demethylmenaquinone 8 | cytosol | 1.3.5.1 | CP001820_1_1707 | -
Succinic dehydrogenase | Succinate + Ubiquinone-6 => Fumarate + Ubiquinol-6 | cytosol | 1.3.5.1 | CP001820_1_1707 | -
fumarate reductase | Fumarate + Menaquinol6 => Succinate + Menaquinone6 | cytosol | 1.3.5.1 | CP001820_1_1707 | -
succinate dehydrogenase (menaquinol 7:0 proton) | Fumarate [cytosol] + mql7 [extracellular space] <=> Succinate [cytosol] + Menaquinone 7 [extracellular space] | several | 1.3.5.1 | CP001820_1_1707 | -
succinate dehydrogenase (methylmenaquinol 7: 0proton) | Fumarate [cytosol] + methymenaquinol 7 [extracellular space] => Succinate [cytosol] + methylmenaquinone 7 [extracellular space] | several | 1.3.5.1 | CP001820_1_1707 | -
Propanoyl-CoA:carbon-dioxide ligase (ADP-forming) | ATP + H2CO3 + Propionyl-CoA => Phosphate + H+ + ADP + D-methylmalonyl-CoA | cytosol | 6.4.1.3 | CP001820_1_1245 | -
butanoyl-CoA:carbon-dioxide ligase (ADP-forming) | 4 H+ + ATP + H2CO3 + Butyryl-CoA => Phosphate + ADP + Ethylmalonyl-CoA | cytosol | 6.4.1.3 | CP001820_1_1245 | -

Genes: CP001820_1_1551, CP001820_1_1764, CP001820_1_1765, CP001820_1_1506, CP001820_1_1659, CP001820_1_1245, CP001820_1_1707